Pyruvate metabolism in Lachnospiraceae bacterium UBA7096 (metagenomic species pangenome msp_0745)
Subsystem of Gut microbiome atlas model msp_0745, a genome-scale metabolic model of Lachnospiraceae bacterium UBA7096 (metagenomic species pangenome msp_0745). It holds 11 reactions.
The model file names no subsystems; reactions are grouped by the subsystem or pathway that their identifiers have in BiGG, VMH, KEGG or MetaCyc, so a group may be only a fragment of its pathway.

1. (S)-Lactate:ferricytochrome-c 2-oxidoreductase, EC 1.1.2.3
   2 Cytochrome c3+ + L-Lactate -> Pyruvate + 2 H+ + 2 Cytochrome c2+  (cytosol)

2. Acetyl-CoA:formate C-acetyltransferase, EC 2.3.1.54
   CoA + Pyruvate -> Acetyl-CoA + Formate  (cytosol)

3. Acetyl-CoA:propanoate CoA-transferase, EC 2.8.3.1
   Acetyl-CoA + Propionate <-> Acetate + Propionyl-CoA  (cytosol)

4. (S)-Malate:NADP+ oxidoreductase(oxaloacetate-decarboxylating), EC 1.1.1.38, 1.1.1.39, 1.1.1.40, 4.1.1.3
   NAD + L-Malate <-> NADH + CO2 + Pyruvate  (cytosol)

5. (S)-Malate:NADP+ oxidoreductase(oxaloacetate-decarboxylating), EC 1.1.1.38, 1.1.1.39, 1.1.1.40, 4.1.1.3
   NADP + L-Malate <-> NADPH + CO2 + Pyruvate  (cytosol)

6. ATP:pyruvate,orthophosphate phosphotransferase, EC 2.7.9.1
   PPi + AMP + Phosphoenolpyruvate -> ATP + Phosphate + Pyruvate + H+  (cytosol)

7. Oxaloacetate carboxy-lyase, EC 4.1.1.3
   Oxaloacetate + H+ -> CO2 + Pyruvate  (cytosol)

8. Acetyl phosphate phosphohydrolase, EC 3.6.1.7
   H2O + Acetylphosphate -> Phosphate + Acetate + 2 H+  (cytosol)

9. S-(2-Hydroxyacyl)glutathione hydrolase, EC 3.1.2.6
   H2O + (R)-S-Lactoylglutathione -> GSH + H+ + D-Lactate  (cytosol)

10. NTP:pyruvate O2-phosphotransferase, EC 2.7.1.40
   Phosphoenolpyruvate + NDP -> Pyruvate + NTP  (cytosol)

11. (R)-Lactaldehyde:NAD+ oxidoreductase, EC 1.1.1.78, 1.1.1.79, 1.1.1.21
   NADH + H+ + 2-Oxopropanal -> NAD + D-Lactaldehyde  (cytosol)